# Nucleotide metabolism - Metarhizium robertsii
KEGG pathway maj01232
Organism: Metarhizium robertsii (Eukaryotes > Fungi > Ascomycetes > Sordariomycetes)
Genes are placed on KEGG's reference pathway by orthology. The organism may not use every step.
Class: Pathway map

Deoxyribonucleotide biosynthesis, ADP/GDP/CDP/UDP => dATP/dGTP/dCTP/dUTP (module M00053, complete in this genome)
1. ADP => dADP. dADP + Thioredoxin disulfide + H2O <=> Thioredoxin + ADP (R02017, EC 1.17.4.1). Catalysed by ribonucleoside-diphosphate reductase subunit M1: MAA_08816; ribonucleoside-diphosphate reductase subunit M2: MAA_03602.
2. dADP <=> dATP. ATP + dADP <=> ADP + dATP (R01137, EC 2.7.4.6). Catalysed by nucleoside-diphosphate kinase: MAA_06230.
3. New starting compound: GDP => dGDP. dGDP + Thioredoxin disulfide + H2O <=> GDP + Thioredoxin (R02019, EC 1.17.4.1). Catalysed by ribonucleoside-diphosphate reductase subunit M1: MAA_08816; ribonucleoside-diphosphate reductase subunit M2: MAA_03602.
4. dGDP <=> dGTP. ATP + dGDP <=> ADP + dGTP (R01857, EC 2.7.4.6). Catalysed by nucleoside-diphosphate kinase: MAA_06230.
5. New starting compound: CDP => dCDP. dCDP + Thioredoxin disulfide + H2O <=> Thioredoxin + CDP (R02024, EC 1.17.4.1). Catalysed by ribonucleoside-diphosphate reductase subunit M1: MAA_08816; ribonucleoside-diphosphate reductase subunit M2: MAA_03602.
6. dCDP <=> dCTP. ATP + dCDP <=> ADP + dCTP (R02326, EC 2.7.4.6). Catalysed by nucleoside-diphosphate kinase: MAA_06230.
7. New starting compound: UDP <=> dUDP. dUDP + Thioredoxin disulfide + H2O <=> Thioredoxin + UDP (R02018, EC 1.17.4.1). Catalysed by ribonucleoside-diphosphate reductase subunit M1: MAA_08816; ribonucleoside-diphosphate reductase subunit M2: MAA_03602.
8. dUDP <=> dUTP. ATP + dUDP <=> ADP + dUTP (R02331, EC 2.7.4.6). Catalysed by nucleoside-diphosphate kinase: MAA_06230.

Pyrimidine deoxyribonucleotide biosynthesis, UDP => dTTP (module M00938, complete in this genome)
1. UDP <=> dUDP. Reaction R02018 (MAA_08816, MAA_03602), as in step 7 of module M00053.
2. dUDP <=> dUTP. Reaction R02331 (MAA_06230), as in step 8 of module M00053.
3. dUTP => dUMP. dUTP + H2O <=> dUMP + Diphosphate (R02100, EC 3.6.1.23). Catalysed by dUTP diphosphatase: MAA_04003.
4. dUMP => dTMP. dUMP + 5,10-Methylenetetrahydrofolate <=> Dihydrofolate + dTMP (R02101, EC 2.1.1.45). Catalysed by thymidylate synthase: MAA_07276.
5. dTMP => dTDP. ATP + dTMP <=> ADP + dTDP (R02094, EC 2.7.4.9). Catalysed by dTMP kinase: MAA_01315.
6. dTDP <=> dTTP. ATP + dTDP <=> ADP + dTTP (R02093, EC 2.7.4.6). Catalysed by nucleoside-diphosphate kinase: MAA_06230.

Guanine ribonucleotide biosynthesis, IMP => GDP,GTP (module M00050, complete in this genome)
1. IMP => Xanthosine 5'-phosphate. IMP + NAD+ + H2O <=> Xanthosine 5'-phosphate + NADH + H+ (R01130, EC 1.1.1.205). Catalysed by IMP dehydrogenase: MAA_00717.
2. Xanthosine 5'-phosphate => GMP. ATP + Xanthosine 5'-phosphate + Ammonia <=> AMP + Diphosphate + GMP (R01230, EC 6.3.5.2). Catalysed by GMP synthase (glutamine-hydrolysing): MAA_06666. Alternatively: ATP + Xanthosine 5'-phosphate + L-Glutamine + H2O <=> AMP + Diphosphate + GMP + L-Glutamate (R01231, EC 6.3.5.2). Catalysed by GMP synthase (glutamine-hydrolysing): MAA_06666.
3. GMP <=> GDP. ATP + GMP <=> ADP + GDP (R00332, EC 2.7.4.8). Catalysed by guanylate kinase: MAA_02557.
4. GDP <=> GTP. ATP + GDP <=> ADP + GTP (R00330, EC 2.7.4.6). Catalysed by nucleoside-diphosphate kinase: MAA_06230.

Pyrimidine ribonucleotide biosynthesis, UMP => UDP/UTP,CDP/CTP (module M00052, complete in this genome)
1. UMP <=> UDP. ATP + UMP <=> ADP + UDP (R00158, EC 2.7.4.14). Catalysed by UMP-CMP kinase: MAA_05676.
2. UDP <=> UTP. ATP + UDP <=> ADP + UTP (R00156, EC 2.7.4.6). Catalysed by nucleoside-diphosphate kinase: MAA_06230.
3. UTP => CTP. ATP + UTP + Ammonia <=> ADP + Orthophosphate + CTP (R00571, EC 6.3.4.2). Catalysed by CTP synthase: MAA_10329. Alternatively: ATP + UTP + L-Glutamine + H2O <=> ADP + Orthophosphate + CTP + L-Glutamate (R00573, EC 6.3.4.2). Catalysed by CTP synthase: MAA_10329.
4. CTP <=> CDP. ATP + CDP <=> ADP + CTP (R00570, EC 2.7.4.6). Catalysed by nucleoside-diphosphate kinase: MAA_06230.

Adenine ribonucleotide degradation, AMP => Urate (module M00958, partly present)
1. AMP => IMP. AMP + H2O <=> IMP + Ammonia (R00181, EC 3.5.4.6). Catalysed by AMP deaminase: MAA_00253.
2. IMP => Inosine. IMP + H2O <=> Inosine + Orthophosphate (R01126, EC 3.1.3.5, 3.1.3.99, 3.1.3.-). Catalysed by 5'-nucleotidase: MAA_02811; 5'/3'-nucleotidase: MAA_10460; IMP and pyridine-specific 5'-nucleotidase: MAA_03704.
3. From the substrate of step 1: AMP => Adenosine. AMP + H2O <=> Adenosine + Orthophosphate (R00183, EC 3.1.3.5). Catalysed by 5'-nucleotidase: MAA_02811; 5'/3'-nucleotidase: MAA_10460.
4. Adenosine => Inosine. Adenosine + H2O <=> Inosine + Ammonia (R01560, EC 3.5.4.4). Catalysed by adenosine deaminase: MAA_05011; adenosine deaminase CECR1: MAA_01964, MAA_02906.
5. Inosine <=> Hypoxanthine. Reaction R01863. No gene is listed for this step.
6. Hypoxanthine => Xanthine. Hypoxanthine + NAD+ + H2O <=> Xanthine + NADH + H+ (R01768, EC 1.17.1.4). Catalysed by xanthine dehydrogenase/oxidase: MAA_01730. Alternatively: Hypoxanthine + Oxygen + H2O <=> Xanthine + Hydrogen peroxide (R01769, EC 1.17.3.2). Catalysed by xanthine dehydrogenase/oxidase: MAA_01730.
7. Xanthine => Urate. Xanthine + NAD+ + H2O <=> Urate + NADH + H+ (R02103, EC 1.17.1.4). Catalysed by xanthine dehydrogenase/oxidase: MAA_01730. Alternatively: Xanthine + H2O + Oxygen <=> Urate + Hydrogen peroxide (R02107, EC 1.17.3.2). Catalysed by xanthine dehydrogenase/oxidase: MAA_01730.

Adenine ribonucleotide biosynthesis, IMP => ADP,ATP (module M00049, partly present)
1. IMP => N6-(1,2-Dicarboxyethyl)-AMP. Reaction R01135. No gene is listed for this step.
2. N6-(1,2-Dicarboxyethyl)-AMP => AMP. N6-(1,2-Dicarboxyethyl)-AMP <=> Fumarate + AMP (R01083, EC 4.3.2.2). Catalysed by adenylosuccinate lyase: MAA_06767.
3. AMP <=> ADP. ATP + AMP <=> 2 ADP (R00127, EC 2.7.4.3). Catalysed by adenylate kinase: MAA_02677; adenylate kinase: MAA_11272. Alternatively: Nucleoside triphosphate + AMP <=> NDP + ADP (R00333, EC 2.7.4.10). Catalysed by nucleoside-triphosphate--adenylate kinase: MAA_08079.
4. ADP <=> ATP. ATP + NDP <=> ADP + Nucleoside triphosphate (R00331, EC 2.7.4.6). Catalysed by nucleoside-diphosphate kinase: MAA_06230.

Guanine ribonucleotide degradation, GMP => Urate (module M00959, partly present)
1. GMP => Guanosine. GMP + H2O <=> Guanosine + Orthophosphate (R01227, EC 3.1.3.5). Catalysed by 5'-nucleotidase: MAA_02811; 5'/3'-nucleotidase: MAA_10460.
2. Guanosine <=> Guanine. Reaction R02147. No gene is listed for this step.
3. Guanine => Xanthine. Guanine + H2O <=> Xanthine + Ammonia (R01676, EC 3.5.4.3). Catalysed by guanine deaminase: MAA_01137, MAA_03544, MAA_09467.
4. Xanthine => Urate. Reaction R02103 (MAA_01730), as in step 7 of module M00958. Alternatively: Reaction R02107 (MAA_01730), as in step 7 of module M00958.

Further reactions
* ADP => AMP. ADP + H2O <=> AMP + Orthophosphate (R00122, EC 3.6.1.5). Catalysed by Golgi apyrase: MAA_02713.
* Adenine <=> AMP. AMP + Diphosphate <=> Adenine + 5-Phospho-alpha-D-ribose 1-diphosphate (R00190, EC 2.4.2.7). Catalysed by adenine phosphoribosyltransferase: MAA_07451.
* GDP => GMP. GDP + H2O <=> GMP + Orthophosphate (R00328, EC 3.6.1.5). Catalysed by Golgi apyrase: MAA_02713.
* dGMP => Deoxyguanosine. dGMP + H2O <=> Deoxyguanosine + Orthophosphate (R01968, EC 3.1.3.5, 3.1.3.89). Catalysed by 5'-nucleotidase: MAA_02811; 5'/3'-nucleotidase: MAA_10460; 5'-deoxynucleotidase: MAA_04832.
* dGMP <=> dGDP. ATP + dGMP <=> ADP + dGDP (R02090, EC 2.7.4.8). Catalysed by guanylate kinase: MAA_02557.
* CDP => CMP. CDP + H2O <=> CMP + Orthophosphate (R00514, EC 3.6.1.5). Catalysed by Golgi apyrase: MAA_02713.
* Uracil => UMP. UMP + Diphosphate <=> Uracil + 5-Phospho-alpha-D-ribose 1-diphosphate (R00966, EC 2.4.2.9). Catalysed by uracil phosphoribosyltransferase: MAA_03648, MAA_09936.
* UMP => Uridine. UMP + H2O <=> Uridine + Orthophosphate (R00963, EC 3.1.3.5). Catalysed by 5'-nucleotidase: MAA_02811; 5'/3'-nucleotidase: MAA_10460.
* Uridine => UMP. ATP + Uridine <=> ADP + UMP (R00964, EC 2.7.1.48). Catalysed by uridine kinase: MAA_11092.
* Uridine => UMP. GTP + Uridine <=> GDP + UMP (R00968, EC 2.7.1.48). Catalysed by uridine kinase: MAA_11092.
* Uridine => Uracil. Uridine + H2O <=> Uracil + D-Ribose (R01080, EC 3.2.2.3). Catalysed by uridine nucleosidase: MAA_04027.
* CMP => Cytidine. CMP + H2O <=> Cytidine + Orthophosphate (R00511, EC 3.1.3.5). Catalysed by 5'-nucleotidase: MAA_02811; 5'/3'-nucleotidase: MAA_10460.
* Cytidine => CMP. ATP + Cytidine <=> ADP + CMP (R00513, EC 2.7.1.48). Catalysed by uridine kinase: MAA_11092.
* CMP <=> CDP. ATP + CMP <=> ADP + CDP (R00512, EC 2.7.4.14). Catalysed by UMP-CMP kinase: MAA_05676.
* Cytidine => CMP. GTP + Cytidine <=> GDP + CMP (R00517, EC 2.7.1.48). Catalysed by uridine kinase: MAA_11092.
* Cytidine => Uridine. Cytidine + H2O <=> Uridine + Ammonia (R01878, EC 3.5.4.5). Catalysed by cytidine deaminase: MAA_04289.
* dCMP => dUMP. dCMP + H2O <=> dUMP + Ammonia (R01663, EC 3.5.4.12). Catalysed by dCMP deaminase: MAA_03073.
* dUMP => dUDP. ATP + dUMP <=> ADP + dUDP (R02098, EC 2.7.4.9). Catalysed by dTMP kinase: MAA_01315.
* dUMP => Deoxyuridine. dUMP + H2O <=> Deoxyuridine + Orthophosphate (R02102, EC 3.1.3.5, 3.1.3.89). Catalysed by 5'-nucleotidase: MAA_02811; 5'/3'-nucleotidase: MAA_10460; 5'-deoxynucleotidase: MAA_04832.
* dCMP => Deoxycytidine. dCMP + H2O <=> Deoxycytidine + Orthophosphate (R01664, EC 3.1.3.5, 3.1.3.89). Catalysed by 5'-nucleotidase: MAA_02811; 5'/3'-nucleotidase: MAA_10460; 5'-deoxynucleotidase: MAA_04832.
* dCMP <=> dCDP. ATP + dCMP <=> ADP + dCDP (R01665, EC 2.7.4.14). Catalysed by UMP-CMP kinase: MAA_05676.
* Deoxycytidine => Deoxyuridine. Deoxycytidine + H2O <=> Deoxyuridine + Ammonia (R02485, EC 3.5.4.5). Catalysed by cytidine deaminase: MAA_04289.
* dTMP => Thymidine. dTMP + H2O <=> Thymidine + Orthophosphate (R01569, EC 3.1.3.5, 3.1.3.89). Catalysed by 5'-nucleotidase: MAA_02811; 5'/3'-nucleotidase: MAA_10460; 5'-deoxynucleotidase: MAA_04832.
* dTDP => dTMP. dTDP + H2O <=> dTMP + Orthophosphate (R02092, EC 3.6.1.5). Catalysed by Golgi apyrase: MAA_02713.
* dTTP => dTDP. dTTP + H2O <=> dTDP + Orthophosphate (R02095, EC 3.6.1.5). Catalysed by Golgi apyrase: MAA_02713.
* dTTP => dTMP. dTTP + H2O <=> dTMP + Diphosphate (R11323, EC 3.6.1.-). Catalysed by nucleoside triphosphate pyrophosphatase: MAA_05142.
* Adenosine <=> AMP. ATP + Adenosine <=> ADP + AMP (R00185, EC 2.7.1.20). Catalysed by adenosine kinase: MAA_05798.
* Xanthosine 5'-phosphate => Xanthosine. Xanthosine 5'-phosphate + H2O <=> Xanthosine + Orthophosphate (R02719, EC 3.1.3.5). Catalysed by 5'-nucleotidase: MAA_02811; 5'/3'-nucleotidase: MAA_10460.
* ATP => ADP. ATP + H2O <=> ADP + Orthophosphate (R00086, EC 3.6.1.5). Catalysed by Golgi apyrase: MAA_02713.
* GTP => GDP. GTP + H2O <=> GDP + Orthophosphate (R00335, EC 3.6.1.5). Catalysed by Golgi apyrase: MAA_02713.
* UTP => UDP. UTP + H2O <=> UDP + Orthophosphate (R00159, EC 3.6.1.5). Catalysed by Golgi apyrase: MAA_02713.
* UTP => UMP. UTP + H2O <=> UMP + Diphosphate (R00662, EC 3.6.1.-). Catalysed by nucleoside triphosphate pyrophosphatase: MAA_05142.
* CTP => CMP. CTP + H2O <=> CMP + Diphosphate (R00515, EC 3.6.1.-). Catalysed by nucleoside triphosphate pyrophosphatase: MAA_05142.
* CTP => CDP. CTP + H2O <=> CDP + Orthophosphate (R00569, EC 3.6.1.5). Catalysed by Golgi apyrase: MAA_02713.
* XTP => Xanthosine 5'-phosphate. XTP + H2O <=> Xanthosine 5'-phosphate + Diphosphate (R02720, EC 3.6.1.66). Catalysed by XTP/dITP diphosphohydrolase: MAA_07970.
* dIDP <=> dITP. ATP + dIDP <=> ADP + dITP (R03530, EC 2.7.4.6). Catalysed by nucleoside-diphosphate kinase: MAA_06230.
* dITP => 2'-Deoxyinosine 5'-phosphate. dITP + H2O <=> 2'-Deoxyinosine 5'-phosphate + Diphosphate (R03531, EC 3.6.1.66). Catalysed by XTP/dITP diphosphohydrolase: MAA_07970.
* 2'-Deoxyinosine 5'-phosphate => Deoxyinosine. 2'-Deoxyinosine 5'-phosphate + H2O <=> Deoxyinosine + Orthophosphate (R12958, EC 3.1.3.5, 3.1.3.89). Catalysed by 5'-nucleotidase: MAA_02811; 5'/3'-nucleotidase: MAA_10460; 5'-deoxynucleotidase: MAA_04832.
* ITP => IDP. ITP + H2O <=> IDP + Orthophosphate (R00719, EC 3.6.1.5). Catalysed by Golgi apyrase: MAA_02713.
* IDP <=> ITP. ATP + IDP <=> ADP + ITP (R00722, EC 2.7.4.6). Catalysed by nucleoside-diphosphate kinase: MAA_06230.
* IDP => IMP. IDP + H2O <=> IMP + Orthophosphate (R00961, EC 3.6.1.5). Catalysed by Golgi apyrase: MAA_02713.
* dAMP <=> dADP. ATP + dAMP <=> ADP + dADP (R01547, EC 2.7.4.3). Catalysed by adenylate kinase: MAA_02677; adenylate kinase: MAA_11272.
* dAMP => Deoxyadenosine. dAMP + H2O <=> Deoxyadenosine + Orthophosphate (R02088, EC 3.1.3.5, 3.1.3.89). Catalysed by 5'-nucleotidase: MAA_02811; 5'/3'-nucleotidase: MAA_10460; 5'-deoxynucleotidase: MAA_04832.
* Deoxyadenosine => Deoxyinosine. Deoxyadenosine + H2O <=> Deoxyinosine + Ammonia (R02556, EC 3.5.4.4). Catalysed by adenosine deaminase: MAA_05011; adenosine deaminase CECR1: MAA_01964, MAA_02906.

Modules complete in this genome
* Guanine ribonucleotide biosynthesis, IMP => GDP,GTP (M00050)
* Pyrimidine ribonucleotide biosynthesis, UMP => UDP/UTP,CDP/CTP (M00052)
* Deoxyribonucleotide biosynthesis, ADP/GDP/CDP/UDP => dATP/dGTP/dCTP/dUTP (M00053)
* Pyrimidine deoxyribonucleotide biosynthesis, UDP => dTTP (M00938)
